A KEGG organism pathway
Organism: Rhizobium sp. N1341 (Prokaryotes > Bacteria > Alphaproteobacteria > Rhizobium)
Projected from a reference pathway through KEGG orthologs, so not all of it need apply to this organism.

## Reaction sequence 1 (genes listed for only part of it)
(1) L-Glutamate => 4-Aminobutanoate. Reaction R00261. No gene is listed for this step.
(2) 4-Aminobutanoate <=> Succinate semialdehyde. 4-Aminobutanoate + 2-Oxoglutarate <=> Succinate semialdehyde + L-Glutamate (R01648, EC 2.6.1.19). Catalysed by 4-aminobutyrate aminotransferase: gabT (AMJ98_CH00095). Alternatively: 4-Aminobutanoate + Pyruvate <=> Succinate semialdehyde + L-Alanine (R10178, EC 2.6.1.96). Catalysed by 4-aminobutyrate---pyruvate transaminase: AMJ98_CH02196.
(3) Succinate semialdehyde => Succinate. Succinate semialdehyde + NAD+ + H2O <=> Succinate + NADH + H+ (R00713, EC 1.2.1.16). Catalysed by succinate-semialdehyde dehydrogenase / glutarate-semialdehyde dehydrogenase: gabD-1 (AMJ98_CH00094), AMJ98_CH02198, AMJ98_PB00035, gabD-2 (AMJ98_PC00130), AMJ98_PE00439. Alternatively: Succinate semialdehyde + NADP+ + H2O <=> Succinate + NADPH + H+ (R00714, EC 1.2.1.16, 1.2.1.79). Catalysed by succinate-semialdehyde dehydrogenase / glutarate-semialdehyde dehydrogenase: gabD-1, AMJ98_CH02198, AMJ98_PB00035, gabD-2, AMJ98_PE00439.

## Further reactions
L-Glutamate <=> Ammonia + 2-Oxoglutarate. L-Glutamate + NAD+ + H2O <=> 2-Oxoglutarate + Ammonia + NADH + H+ (R00243, EC 1.4.1.2). Catalysed by glutamate dehydrogenase: gdhB (AMJ98_CH04339).
L-Glutamate <=> Ammonia + 2-Oxoglutarate. L-Glutamate + NADP+ + H2O <=> 2-Oxoglutarate + Ammonia + NADPH + H+ (R00248, EC 1.4.1.13). Catalysed by glutamate synthase (NADPH) large chain: gltB (AMJ98_CH03790); glutamate synthase (NADPH) small chain: gltD (AMJ98_CH03789).
L-Glutamine + 2-Oxoglutarate => L-Glutamate. 2 L-Glutamate + NADP+ <=> L-Glutamine + 2-Oxoglutarate + NADPH + H+ (R00114, EC 1.4.1.13). Catalysed by glutamate synthase (NADPH) large chain: gltB; glutamate synthase (NADPH) small chain: gltD.
L-Glutamate => L-Glutamine. ATP + L-Glutamate + Ammonia <=> ADP + Orthophosphate + L-Glutamine (R00253, EC 6.3.1.2). Catalysed by glutamine synthetase: AMJ98_CH00745, AMJ98_CH01353, glnA (AMJ98_CH02154), AMJ98_CH03055, glnII (AMJ98_CH03260), glnT (AMJ98_PD00425).
L-Glutamine => Ammonia + L-Glutamate. L-Glutamine + H2O <=> L-Glutamate + Ammonia (R00256, EC 3.5.1.2, 6.3.5.5). Catalysed by glutaminase: glsA (AMJ98_CH02366); carbamoyl-phosphate synthase large subunit: carB (AMJ98_CH03127); carbamoyl-phosphate synthase small subunit: carA (AMJ98_CH03119); phosphoribosylformylglycinamidine synthase subunit PurQ / glutaminase: purQ (AMJ98_CH02336).
L-Glutamine => Carbamoyl phosphate. 2 ATP + L-Glutamine + HCO3- + H2O <=> 2 ADP + Orthophosphate + L-Glutamate + Carbamoyl phosphate (R00575, EC 6.3.5.5). Catalysed by carbamoyl-phosphate synthase large subunit: carB; carbamoyl-phosphate synthase small subunit: carA.
L-Glutamine => D-Glucosamine 6-phosphate. L-Glutamine + D-Fructose 6-phosphate <=> L-Glutamate + D-Glucosamine 6-phosphate (R00768, EC 2.6.1.16). Catalysed by glutamine---fructose-6-phosphate transaminase (isomerizing): glmS (AMJ98_CH02143), AMJ98_CH04264.
L-Glutamine => 5-Phosphoribosylamine. 5-Phosphoribosylamine + Diphosphate + L-Glutamate <=> L-Glutamine + 5-Phospho-alpha-D-ribose 1-diphosphate + H2O (R01072, EC 2.4.2.14). Catalysed by amidophosphoribosyltransferase: purF (AMJ98_CH01476).
(S)-1-Pyrroline-5-carboxylate <=> L-Glutamate. (S)-1-Pyrroline-5-carboxylate + NAD+ + 2 H2O <=> L-Glutamate + NADH + H+ (R00707, EC 1.2.1.88). Catalysed by RHH-type transcriptional regulator, proline utilization regulon repressor / proline dehydrogenase / delta 1-pyrroline-5-carboxylate dehydrogenase: putA (AMJ98_PE00466).
(S)-1-Pyrroline-5-carboxylate <=> L-Glutamate. (S)-1-Pyrroline-5-carboxylate + NADP+ + 2 H2O <=> L-Glutamate + NADPH + H+ (R00708, EC 1.2.1.88). Catalysed by RHH-type transcriptional regulator, proline utilization regulon repressor / proline dehydrogenase / delta 1-pyrroline-5-carboxylate dehydrogenase: putA.
Pyruvate => L-Alanine. L-Alanine + NAD+ + H2O <=> Pyruvate + Ammonia + NADH + H+ (R00396, EC 1.4.1.1). Catalysed by alanine dehydrogenase: ald (AMJ98_CH01819).
L-Aspartate <=> Oxaloacetate. L-Aspartate + 2-Oxoglutarate <=> Oxaloacetate + L-Glutamate (R00355, EC 2.6.1.1). Catalysed by aspartate aminotransferase: AMJ98_CH02031.
L-Aspartate => Oxaloacetate. L-Aspartate + H2O + Oxygen <=> Oxaloacetate + Ammonia + Hydrogen peroxide (R00357, EC 1.4.3.16). Catalysed by L-aspartate oxidase: nadB (AMJ98_PD00449).
L-Aspartate => Fumarate. L-Aspartate <=> Fumarate + Ammonia (R00490, EC 4.3.1.1). Catalysed by aspartate ammonia-lyase: aspA (AMJ98_PD00368).
L-Aspartate <=> D-Aspartate (R00491, EC 5.1.1.13). Catalysed by aspartate racemase: AMJ98_CH02925.
L-Aspartate => N6-(1,2-Dicarboxyethyl)-AMP. GTP + IMP + L-Aspartate <=> GDP + Orthophosphate + N6-(1,2-Dicarboxyethyl)-AMP (R01135, EC 6.3.4.4). Catalysed by adenylosuccinate synthase: purA (AMJ98_CH03538).
N6-(1,2-Dicarboxyethyl)-AMP => Fumarate. N6-(1,2-Dicarboxyethyl)-AMP <=> Fumarate + AMP (R01083, EC 4.3.2.2). Catalysed by adenylosuccinate lyase: purB (AMJ98_CH02327).
L-Aspartate => N-Carbamoyl-L-aspartate. Carbamoyl phosphate + L-Aspartate <=> Orthophosphate + N-Carbamoyl-L-aspartate (R01397, EC 2.1.3.2). Catalysed by aspartate carbamoyltransferase catalytic subunit: pyrB (AMJ98_CH01672).
L-Aspartate => N-(L-Arginino)succinate. ATP + L-Citrulline + L-Aspartate <=> AMP + Diphosphate + N-(L-Arginino)succinate (R01954, EC 6.3.4.5). Catalysed by argininosuccinate synthase: argG-1 (AMJ98_CH02744), argG-2 (AMJ98_CH04150).
N-(L-Arginino)succinate => Fumarate. N-(L-Arginino)succinate <=> Fumarate + L-Arginine (R01086, EC 4.3.2.1). Catalysed by argininosuccinate lyase: argH (AMJ98_CH04019).

## Other genes on the map
aatA-1 (AMJ98_CH03153): aspartate aminotransferase
aatA-2 (AMJ98_PB00254): aspartate aminotransferase

This pathway is Alanine, aspartate and glutamate metabolism - Rhizobium sp. N1341.
KEGG pathway rhn00250
Class: Metabolism > Amino acid metabolism
